One subsystem of AGORA2 Enterococcus faecalis 2630V05, a genome-scale metabolic model of Enterococcus faecalis 2630V05, version 2.01: 11 reactions and 12 genes.

- D-Erythrose 4-phosphate + H2O + Phosphoenolpyruvate → 2-Dehydro-3-deoxy-D-arabino-heptonate 7-phosphate + phosphate in the cytosol. 3-deoxy-D-arabino-heptulosonate 7-phosphate synthetase (EC 4.1.2.15), encoded by unknown genes and Q9M_RS05990.
- 2-Dehydro-3-deoxy-D-arabino-heptonate 7-phosphate → 3-Dehydroquinate + phosphate in the cytosol. 3-dehydroquinate synthase (EC 4.2.3.4), encoded by Q9M_RS05995.
- 3-Dehydroquinate → 3-Dehydroshikimate + H2O in the cytosol. 3-dehydroquinate dehydratase, irreversible (EC 4.2.1.10), encoded by Q9M_RS07055.
- 3-Dehydroshikimate + H+ + NADPH ⇌ NADP+ + Shikimate in the cytosol. shikimate dehydrogenase (EC 1.1.1.25), encoded by Q9M_RS05985.
- ATP + Shikimate → ADP + H+ + Shikimate 5-phosphate in the cytosol. shikimate kinase (EC 2.7.1.71), encoded by 1151196.3.483_1.peg.
- Phosphoenolpyruvate + Shikimate 5-phosphate ⇌ 5-O-(1-Carboxyvinyl)-3-phosphoshikimate + phosphate in the cytosol. 3-phosphoshikimate 1-carboxyvinyltransferase (EC 2.5.1.19), encoded by 1151196.3.482.peg.
- 5-O-(1-Carboxyvinyl)-3-phosphoshikimate → chorismate + phosphate in the cytosol. chorismate synthase (EC 4.2.3.5), encoded by 1151196.3.480_9.peg.
- chorismate → Prephenate in the cytosol. chorismate mutase (EC 5.4.99.5), encoded by 1151196.3.2395_10.peg.
- L-Arogenate + Oxaloacetate ⇌ L-aspartate + Prephenate in the cytosol. L-arogenate:2-oxoglutarate aminotransferase (EC 2.6.1.57), encoded by 1151196.3.1117_21.peg or 1151196.3.1917_21.peg or 1151196.3.2312_21.peg.
- H+ + Prephenate → CO2 + H2O + keto-phenylpyruvate in the cytosol. prephenate dehydratase (EC 4.2.1.51), encoded by 1151196.3.484_13.peg.
- 2-Oxoglutarate + L-phenylalanine ⇌ L-glutamate + keto-phenylpyruvate in the cytosol. Phenylalanine Transaminase (EC 2.6.1.1, 2.6.1.42, 2.6.1.5, 2.6.1.57, 2.6.1.58, 2.6.1.9), encoded by 1151196.3.1117_21.peg or 1151196.3.1917_21.peg or 1151196.3.2312_21.peg.

Subsystem: Phenylalanine metabolism